A KEGG organism pathway
Organism: Xanthomonas sp. SI (Prokaryotes > Bacteria > other Gammaproteobacteria > Xanthomonas)
Derived from the reference map by orthology, which does not show that the pathway is active here.
Only part of this genome's gene assignments is listed here.

Reaction sequence 1
1) Sulfate => Adenylyl sulfate. ATP + Sulfate <=> Diphosphate + Adenylyl sulfate (R00529, EC 2.7.7.4). Catalysed by bifunctional enzyme CysN/CysC: HEP75_01025; sulfate adenylyltransferase subunit 2: HEP75_01024.
2) Adenylyl sulfate => 3'-Phosphoadenylyl sulfate. ATP + Adenylyl sulfate <=> ADP + 3'-Phosphoadenylyl sulfate (R00509, EC 2.7.1.25). Catalysed by bifunctional enzyme CysN/CysC: HEP75_01025.
3) 3'-Phosphoadenylyl sulfate => Sulfite. Thioredoxin + 3'-Phosphoadenylyl sulfate <=> Thioredoxin disulfide + Sulfite + Adenosine 3',5'-bisphosphate (R02021, EC 1.8.4.8). Catalysed by phosphoadenosine phosphosulfate reductase: HEP75_01021.
4) Sulfite => Hydrogen sulfide. Hydrogen sulfide + 3 NADP+ + 3 H2O <=> Sulfite + 3 NADPH + 3 H+ (R00858, EC 1.8.1.2). Catalysed by sulfite reductase (NADPH) flavoprotein alpha-component: HEP75_00375, HEP75_01023, HEP75_01361; sulfite reductase (NADPH) hemoprotein beta-component: HEP75_01022.

Further reactions
* Hydrogen sulfide => L-Cysteine. O-Acetyl-L-serine + Hydrogen sulfide <=> L-Cysteine + Acetate (R00897, EC 2.5.1.47). Catalysed by cysteine synthase: cysK (HEP75_01010), HEP75_03643.

This pathway is Sulfur cycle - Xanthomonas sp. SI.
KEGG pathway xai01320
Class: Pathway map

Modules complete in this genome
* Assimilatory sulfate reduction, sulfate => H2S (M00176)
